One subsystem of sbicolor_3.1.1_plastid_Thylakoid_Reconstruction_ComplexFix_070224 (samseaver/RNASeq_Enzyme_Abundance), a genome-scale metabolic model of an organism or community that the file does not name: 14 reactions and 20 genes.
The model file names no subsystems; reactions are grouped by the subsystem or pathway that their identifiers have in BiGG, VMH, KEGG or MetaCyc, so a group may be only a fragment of its pathway.

- 2-Oxoglutarate + Glycine <-> L-Glutamate + Glyoxalate in the d0. Glycine:2-oxoglutarate aminotransferase (EC 2.6.1.4, 2.6.1.44), encoded by Sobic.002G006600 or Sobic.007G213700 or Sobic.002G006600.
- 2-Oxoglutarate + phosphoserine <-> L-Glutamate + 3-Phosphonooxypyruvate in the d0. 3-Phosphoserine:2-oxoglutarate aminotransferase (EC 2.6.1.52), encoded by Sobic.001G498500.
- NAD + 3-Phosphoglycerate <-> 3-Phosphonooxypyruvate + NADH + H+ in the d0. 3-Phospho-D-glycerate:NAD+ 2-oxidoreductase (EC 1.1.1.95), encoded by Sobic.007G145000 or Sobic.010G214100.
- ATP + L-Aspartate <-> 4-Phospho-L-aspartate + ADP in the d0. ATP:L-aspartate 4-phosphotransferase (EC 2.7.2.4), encoded by Sobic.002G111800 or Sobic.001G011700 or Sobic.002G155100 or Sobic.003G412100.
- NADP + Phosphate + L-Aspartate4-semialdehyde <-> NADPH + H+ + 4-Phospho-L-aspartate in the d0. L-Aspartate-4-semialdehyde:NADP+ oxidoreductase (phosphorylating) (EC 1.2.1.11), encoded by Sobic.001G081900.
- phosphoserine + H2O -> L-Serine + Phosphate in the d0. L-O-Phosphoserine phosphohydrolase (EC 3.1.3.3), encoded by Sobic.005G194900.
- 5-10-Methylenetetrahydrofolate + H2O + Glycine <-> L-Serine + Tetrahydrofolate in the d0. 5,10-Methylenetetrahydrofolate:glycine hydroxymethyltransferase (EC 2.1.2.1), encoded by Sobic.001G097100 or Sobic.003G373600.
- Glycerate + NAD <-> Hydroxypyruvate + NADH + H+ in the d0. D-Glycerate:NADP+ 2-oxidoreductase (EC 1.1.1.26, 1.1.1.29, 1.1.1.81), encoded by Sobic.004G001300.
- ATP + Glycerate <-> ADP + H+ + 3-Phosphoglycerate in the d0. ATP:(R)-glycerate 3-phosphotransferase (EC 2.7.1.31), encoded by Sobic.003G259200 or Sobic.009G004100.
- L-Homoserine + NAD <-> L-Aspartate4-semialdehyde + NADH + H+ in the d0. L-Homoserine:NAD+ oxidoreductase (EC 1.1.1.3), encoded by Sobic.002G155100.
- NADP + L-Homoserine <-> NADPH + H+ + L-Aspartate4-semialdehyde in the d0. L-Homoserine:NADP+ oxidoreductase (EC 1.1.1.3), encoded by Sobic.002G155100.
- ATP + L-Homoserine -> ADP + H+ + O-Phospho-L-homoserine in the d0. ATP:L-homoserine O-phosphotransferase (EC 2.7.1.39), encoded by Sobic.004G357900.
- O-Phospho-L-homoserine + H2O -> Phosphate + L-Threonine in the d0. O-Phospho-L-homoserine phospho-lyase (adding water) (EC 4.2.3.1, 4.2.99.2), encoded by Sobic.009G220000 or Sobic.003G265400.
- L-Threonine -> 2-Oxobutyrate + NH3 in the d0. L-threonine ammonia-lyase (EC 4.3.1.19), encoded by Sobic.001G116100.

Genes: Sobic.002G006600, Sobic.007G213700, Sobic.002G111800, Sobic.001G011700, Sobic.002G155100, Sobic.003G412100, Sobic.005G194900, Sobic.001G097100, Sobic.003G373600, Sobic.001G116100, Sobic.004G001300, Sobic.009G220000, Sobic.003G265400, Sobic.007G145000, Sobic.010G214100, Sobic.003G259200, Sobic.009G004100, Sobic.001G081900, Sobic.001G498500, Sobic.004G357900

Subsystem: Glycine, serine and threonine metabolism